Path2Models BMID000000140353: Fatty acid biosynthesis
Organism: Lactobacillus casei (strain BL23)
47 reactions and 14 genes.
The model assigns no subsystems; reactions are grouped by the KEGG pathway of their KEGG reaction, so a group may be only a fragment of its pathway. Arrows are two-way because the pipeline did not curate directions.

reaction | equation | compartment | EC | gene rule | PMID
Hexadecanoyl-[acyl-carrier protein]:malonyl-CoA C-acyltransferase(decarboxylating, oxoacyl- and enoyl-reducing) | H(+) + NADH(2-) + trans-Hexadec-2-enoyl-[acp] <-> NAD(+) + palmitoyl-[acyl-carrier protein] | intracellular | 1.3.1.9, 2.3.1.86 | LCABL_22980 | -
R07762 | CO(2) + 3-Oxostearoyl-[acp] + holo-[acyl-carrier protein] <-> carboxyacetyl-[acyl-carrier protein] + palmitoyl-[acyl-carrier protein] | intracellular | 2.3.1.179, 2.3.1.199, 2.3.1.41 | LCABL_22950 | -
Oleoyl-[acyl-carrier protein] hydrolase | H2O + palmitoyl-[acyl-carrier protein] <-> H(+) + palmitate + holo-[acyl-carrier protein] | intracellular | 2.3.1.85, 3.1.2.14 | LCABL_24360 | -
R08163 | stearate + holo-[acyl-carrier protein] <-> Octadecanoyl-[acyl-carrier protein] + H2O | intracellular | 3.1.2.14 | LCABL_24360 | -
R07765 | H(+) + NADH(2-) + (2E)-Octadecenoyl-[acp] <-> Octadecanoyl-[acyl-carrier protein] + NAD(+) | intracellular | 1.3.1.93 | LCABL_22980 | -
Tetradecanoyl-[acyl-carrier protein]:malonyl-CoA C-acyltransferase(decarboxylating, oxoacyl- and enoyl-reducing) | H(+) + NADH(2-) + trans-Tetradec-2-enoyl-[acp] <-> myristoyl-[acyl-carrier protein] + NAD(+) | intracellular | 1.3.1.9, 2.3.1.86 | LCABL_22980 | -
R08159 | H2O + myristoyl-[acyl-carrier protein] <-> H(+) + myristate + holo-[acyl-carrier protein] | intracellular | 3.1.2.14 | LCABL_24360 | -
Oleoyl-[acyl-carrier-protein] hydrolase | oleate + holo-[acyl-carrier protein] <-> Oleoyl-[acyl-carrier protein] + H2O | intracellular | 3.1.2.14 | LCABL_24360 | -
Dodecanoyl-[acyl-carrier-protein] hydrolase | H2O + a dodecanoyl-[acp] <-> H(+) + laurate + holo-[acyl-carrier protein] | intracellular | 3.1.2.14, 3.1.2.21 | LCABL_24360 | -
acetyl-CoA:[acyl-carrier-protein] S-acetyltransferase | CoA + acetyl-[acyl-carrier protein] <-> acetyl-CoA(4-) + holo-[acyl-carrier protein] | intracellular | 2.3.1.179, 2.3.1.180, 2.3.1.38, 2.3.1.41, 2.3.1.85, 2.3.1.86 | LCABL_23000 | -
Acyl-[acyl-carrier-protein]:malonyl-[acyl-carrier-protein] C-acyltransferase (decarboxylating) | acetyl-[acyl-carrier protein] + carboxyacetyl-[acyl-carrier protein] <-> acetoacetyl-[acyl-carrier protein] + CO(2) + holo-[acyl-carrier protein] | intracellular | 2.3.1.179, 2.3.1.180, 2.3.1.41, 2.3.1.85, 2.3.1.86 | LCABL_23000 or LCABL_22950 | -
Tetradecanoyl-[acyl-carrier protein]:malonyl-[acyl-carrier-protein] C-acyltransferase (decarboxylating) | CO(2) + 3-oxopalmitoyl-[acyl-carrier protein] + holo-[acyl-carrier protein] <-> carboxyacetyl-[acyl-carrier protein] + myristoyl-[acyl-carrier protein] | intracellular | 2.3.1.179, 2.3.1.180, 2.3.1.41, 2.3.1.85, 2.3.1.86 | LCABL_22950 | -
dodecanoyl-[acyl-carrier-protein]:malonyl-[acyl-carrier-protein] C-acyltransferase (decarboxylating) | CO(2) + 3-Oxotetradecanoyl-[acp] + holo-[acyl-carrier protein] <-> carboxyacetyl-[acyl-carrier protein] + a dodecanoyl-[acp] | intracellular | 2.3.1.179, 2.3.1.180, 2.3.1.41, 2.3.1.85, 2.3.1.86 | LCABL_22950 | -
Dodecanoyl-[acyl-carrier protein]:malonyl-CoA C-acyltransferase(decarboxylating, oxoacyl- and enoyl-reducing) | H(+) + NADH(2-) + trans-Dodec-2-enoyl-[acp] <-> a dodecanoyl-[acp] + NAD(+) | intracellular | 1.3.1.9, 2.3.1.86 | LCABL_22980 | -
Dodecanoyl-[acyl-carrier protein]: malonyl-CoA C-acyltransferase(decarboxylating, oxoacyl- and enoyl-reducing and thioester-hydrolysing) | H(+) + trans-Dodec-2-enoyl-[acp] + NADPH <-> NADP(+) + a dodecanoyl-[acp] | intracellular | 1.3.1.10, 2.3.1.85 | LCABL_22980 | -
R07763 | H(+) + 3-Oxostearoyl-[acp] + NADPH <-> 3-Hydroxyoctadecanoyl-[acp] + NADP(+) | intracellular | 1.1.1.100 | LCABL_10320 or LCABL_22380 or LCABL_22960 | -
R07764 | H2O + (2E)-Octadecenoyl-[acp] <-> 3-Hydroxyoctadecanoyl-[acp] | intracellular | 4.2.1.134 | LCABL_22930 or LCABL_23020 | -
(3R)-3-Hydroxypalmitoyl-[acyl-carrier-protein]:NADP+ oxidoreductase | H(+) + 3-oxopalmitoyl-[acyl-carrier protein] + NADPH <-> (3R)-3-Hydroxypalmitoyl-[acyl-carrier protein] + NADP(+) | intracellular | 1.1.1.100, 2.3.1.85, 2.3.1.86 | LCABL_10320 or LCABL_22380 or LCABL_22960 | -
(3R)-3-Hydroxypalmitoyl-[acyl-carrier-protein] hydro-lyase | H2O + trans-Hexadec-2-enoyl-[acp] <-> (3R)-3-Hydroxypalmitoyl-[acyl-carrier protein] | intracellular | 2.3.1.85, 2.3.1.86, 4.2.1.59, 4.2.1.61 | LCABL_22930 or LCABL_23020 | -
(3R)-3-Hydroxytetradecanoyl-[acyl-carrier-protein]:NADP+ oxidoreductase | H(+) + 3-Oxotetradecanoyl-[acp] + NADPH <-> (3R)-3-Hydroxytetradecanoyl-[acyl-carrier protein] + NADP(+) | intracellular | 1.1.1.100, 2.3.1.85, 2.3.1.86 | LCABL_10320 or LCABL_22380 or LCABL_22960 | -
(3R)-3-Hydroxypalmitoyl-[acyl-carrier-protein] hydro-lyase | H2O + trans-Tetradec-2-enoyl-[acp] <-> (3R)-3-Hydroxytetradecanoyl-[acyl-carrier protein] | intracellular | 2.3.1.85, 2.3.1.86, 4.2.1.59, 4.2.1.61 | LCABL_22930 or LCABL_23020 | -
(3R)-3-Hydroxydodecanoyl-[acyl-carrier-protein]:NADP+ oxidoreductase | H(+) + 3-Oxododecanoyl-[acp] + NADPH <-> (R)-3-Hydroxydodecanoyl-[acp] + NADP(+) | intracellular | 1.1.1.100, 2.3.1.85, 2.3.1.86 | LCABL_10320 or LCABL_22380 or LCABL_22960 | -
(3R)-3-Hydroxybutanoyl-[acyl-carrier-protein] hydro-lyase | H2O + trans-Dodec-2-enoyl-[acp] <-> (R)-3-Hydroxydodecanoyl-[acp] | intracellular | 2.3.1.85, 2.3.1.86, 4.2.1.58, 4.2.1.59, 4.2.1.60, 4.2.1.61 | LCABL_22930 or LCABL_23020 | -
(3R)-3-Hydroxydecanoyl-[acyl-carrier-protein]:NADP+ oxidoreductase | H(+) + 3-Oxodecanoyl-[acp] + NADPH <-> (3R)-3-Hydroxydecanoyl-[acyl-carrier protein] + NADP(+) | intracellular | 1.1.1.100, 2.3.1.85, 2.3.1.86 | LCABL_10320 or LCABL_22380 or LCABL_22960 | -
(3R)-3-Hydroxybutanoyl-[acyl-carrier-protein] hydro-lyase | H2O + trans-Dec-2-enoyl-[acp] <-> (3R)-3-Hydroxydecanoyl-[acyl-carrier protein] | intracellular | 2.3.1.85, 2.3.1.86, 4.2.1.58, 4.2.1.59, 4.2.1.60, 4.2.1.61 | LCABL_22930 or LCABL_23020 | -
(3R)-3-Hydroxyoctanoyl-[acyl-carrier-protein]:NADP+ oxidoreductase | H(+) + 3-Oxooctanoyl-[acp] + NADPH <-> (3R)-3-Hydroxyoctanoyl-[acyl-carrier protein] + NADP(+) | intracellular | 1.1.1.100, 2.3.1.85, 2.3.1.86 | LCABL_10320 or LCABL_22380 or LCABL_22960 | -
(3R)-3-Hydroxybutanoyl-[acyl-carrier-protein] hydro-lyase | H2O + trans-Oct-2-enoyl-[acp] <-> (3R)-3-Hydroxyoctanoyl-[acyl-carrier protein] | intracellular | 2.3.1.85, 2.3.1.86, 4.2.1.58, 4.2.1.59, 4.2.1.61 | LCABL_22930 or LCABL_23020 | -
(3R)-3-Hydroxyhexanoyl-[acyl-carrier-protein]:NADP+ oxidoreductase | H(+) + 3-Oxohexanoyl-[acp] + NADPH <-> (R)-3-Hydroxyhexanoyl-[acp] + NADP(+) | intracellular | 1.1.1.100, 2.3.1.85, 2.3.1.86 | LCABL_10320 or LCABL_22380 or LCABL_22960 | -
(3R)-3-Hydroxybutanoyl-[acyl-carrier-protein] hydro-lyase | H2O + trans-Hex-2-enoyl-[acp] <-> (R)-3-Hydroxyhexanoyl-[acp] | intracellular | 2.3.1.85, 2.3.1.86, 4.2.1.58, 4.2.1.59 | LCABL_22930 or LCABL_23020 | -
(3R)-3-Hydroxybutanoyl-[acyl-carrier protein]:NADP+ oxidoreductase | H(+) + acetoacetyl-[acyl-carrier protein] + NADPH <-> NADP(+) + (3R)-3-Hydroxybutanoyl-[acyl-carrier protein] | intracellular | 1.1.1.100, 2.3.1.85, 2.3.1.86 | LCABL_10320 or LCABL_22380 or LCABL_22960 | -
(3R)-3-Hydroxybutanoyl-[acyl-carrier-protein] hydro-lyase | H2O + But-2-enoyl-[acyl-carrier protein] <-> (3R)-3-Hydroxybutanoyl-[acyl-carrier protein] | intracellular | 4.2.1.58, 4.2.1.59 | LCABL_22930 or LCABL_23020 | -
Hexadecanoyl-[acyl-carrier protein:malonyl-CoA C-acyltransferase(decarboxylating, oxoacyl- and enoyl-reducing and thioester-hydrolysing) | H(+) + trans-Hexadec-2-enoyl-[acp] + NADPH <-> NADP(+) + palmitoyl-[acyl-carrier protein] | intracellular | 1.3.1.10, 2.3.1.85 | LCABL_22980 | -
Tetradecanoyl-[acyl-carrier protein]:malonyl-CoA C-acyltransferase(decarboxylating, oxoacyl- and enoyl-reducing and thioester-hydrolysing) | H(+) + trans-Tetradec-2-enoyl-[acp] + NADPH <-> NADP(+) + myristoyl-[acyl-carrier protein] | intracellular | 1.3.1.10, 2.3.1.85 | LCABL_22980 | -
Decanoyl-[acyl-carrier protein]:malonyl-CoA C-acyltransferase(decarboxylating, oxoacyl- and enoyl-reducing and thioester-hydrolysing) | H(+) + trans-Dec-2-enoyl-[acp] + NADPH <-> decanoyl-[acyl-carrier protein] + NADP(+) | intracellular | 1.3.1.10, 2.3.1.85 | LCABL_22980 | -
Decanoyl-[acyl-carrier protein]:malonyl-CoA C-acyltransferase(decarboxylating, oxoacyl- and enoyl-reducing) | H(+) + NADH(2-) + trans-Dec-2-enoyl-[acp] <-> decanoyl-[acyl-carrier protein] + NAD(+) | intracellular | 1.3.1.9, 2.3.1.86 | LCABL_22980 | -
Decanoyl-[acyl-carrier protein]:malonyl-[acyl-carrier-protein] C-acyltransferase (decarboxylating) | CO(2) + 3-Oxododecanoyl-[acp] + holo-[acyl-carrier protein] <-> decanoyl-[acyl-carrier protein] + carboxyacetyl-[acyl-carrier protein] | intracellular | 2.3.1.179, 2.3.1.180, 2.3.1.41, 2.3.1.85, 2.3.1.86 | LCABL_22950 | -
Octanoyl-[acyl-carrier protein]:malonyl-[acyl-carrier-protein] C-acyltransferase (decarboxylating) | CO(2) + 3-Oxodecanoyl-[acp] + holo-[acyl-carrier protein] <-> carboxyacetyl-[acyl-carrier protein] + octanoyl-[acyl-carrier protein] | intracellular | 2.3.1.179, 2.3.1.180, 2.3.1.41, 2.3.1.85, 2.3.1.86 | LCABL_22950 | -
hexanoyl-[acyl-carrier protein]:malonyl-[acyl-carrier-protein] C-acyltransferase (decarboxylating) | CO(2) + 3-Oxooctanoyl-[acp] + holo-[acyl-carrier protein] <-> carboxyacetyl-[acyl-carrier protein] + Hexanoyl-[acp] | intracellular | 2.3.1.179, 2.3.1.180, 2.3.1.41, 2.3.1.85, 2.3.1.86 | LCABL_22950 | -
Hexanoyl-[acyl-carrier protein]:malonyl-CoA C-acyltransferase(decarboxylating, oxoacyl- and enoyl-reducing) | H(+) + NADH(2-) + trans-Hex-2-enoyl-[acp] <-> Hexanoyl-[acp] + NAD(+) | intracellular | 1.3.1.9, 2.3.1.86 | LCABL_22980 | -
Hexanoyl-[acyl-carrier protein]:oxoacyl- and enoyl-reducing and thioester-hydrolysing) | H(+) + trans-Hex-2-enoyl-[acp] + NADPH <-> Hexanoyl-[acp] + NADP(+) | intracellular | 1.3.1.10, 2.3.1.85 | LCABL_22980 | -
Octanoyl-[acyl-carrier protein]:malonyl-CoA C-acyltransferase(decarboxylating, oxoacyl- and enoyl-reducing and thioester-hydrolysing) | H(+) + trans-Oct-2-enoyl-[acp] + NADPH <-> NADP(+) + octanoyl-[acyl-carrier protein] | intracellular | 1.3.1.10, 2.3.1.85 | LCABL_22980 | -
Butyryl-[acyl-carrier protein]:malonyl-CoA C-acyltransferase(decarboxylating, oxoacyl- and enoyl-reducing and thioester-hydrolysing) | H(+) + But-2-enoyl-[acyl-carrier protein] + NADPH <-> Butyryl-[acp] + NADP(+) | intracellular | 1.3.1.10 | LCABL_22980 | -
Butyryl-[acyl-carrier protein]:malonyl-CoA C-acyltransferase(decarboxylating, oxoacyl- and enoyl-reducing) | H(+) + NADH(2-) + But-2-enoyl-[acyl-carrier protein] <-> Butyryl-[acp] + NAD(+) | intracellular | 1.3.1.9, 2.3.1.86 | LCABL_22980 | -
butyryl-[acyl-carrier protein]:malonyl-[acyl-carrier-protein] C-acyltransferase (decarboxylating) | CO(2) + 3-Oxohexanoyl-[acp] + holo-[acyl-carrier protein] <-> carboxyacetyl-[acyl-carrier protein] + Butyryl-[acp] | intracellular | 2.3.1.179, 2.3.1.180, 2.3.1.41, 2.3.1.85, 2.3.1.86 | LCABL_22950 | -
Malonyl-CoA:[acyl-carrier-protein] S-malonyltransferase | CoA + carboxyacetyl-[acyl-carrier protein] <-> malonyl-CoA(5-) + holo-[acyl-carrier protein] | intracellular | 2.3.1.0, 2.3.1.39, 2.3.1.85, 2.3.1.86 | LCABL_22970 | -
Acetyl-CoA:carbon-dioxide ligase (ADP-forming) | H(+) + malonyl-CoA(5-) + ADP + phosphate <-> acetyl-CoA(4-) + ATP + bicarbonate | intracellular | 6.4.1.2 | LCABL_22900 or LCABL_22910 or LCABL_22920 or LCABL_22940 | -
Octanoyl-[acyl-carrier protein]:malonyl-CoA C-acyltransferase(decarboxylating, oxoacyl- and enoyl-reducing) | H(+) + NADH(2-) + trans-Oct-2-enoyl-[acp] <-> NAD(+) + octanoyl-[acyl-carrier protein] | intracellular | 1.3.1.9, 2.3.1.86 | LCABL_22980 | -

Genes: LCABL_22980, LCABL_22930, LCABL_23020, LCABL_22950, LCABL_10320, LCABL_22380, LCABL_22960, LCABL_24360, LCABL_23000, LCABL_22970, LCABL_22900, LCABL_22910, LCABL_22920, LCABL_22940